A KEGG organism pathway
Organism: Flavobacterium panici (Prokaryotes > Bacteria > Bacteroidota > Flavobacterium)
Genes are placed on KEGG's reference pathway by orthology. The organism may not use every step.

[Reactions]
  2-Hydroxymuconate <=> gamma-Oxalocrotonate (R03966, EC 5.3.2.6). Catalysed by 4-oxalocrotonate tautomerase: NLJ00_01115, NLJ00_19875.
  2-Hydroxy-5-methyl-cis,cis-muconate <=> 2-Oxo-5-methyl-cis-muconate (R05389, EC 5.3.2.6). Catalysed by 4-oxalocrotonate tautomerase: NLJ00_01115, NLJ00_19875.
  epsilon-Caprolactone => 6-Hydroxyhexanoic acid. epsilon-Caprolactone + H2O <=> 6-Hydroxyhexanoic acid (R03751, EC 3.1.1.17). Catalysed by gluconolactonase: NLJ00_21150.

This pathway is Degradation of aromatic compounds - Flavobacterium panici.
KEGG pathway fpb01220
Class: Pathway map
